Glycine, serine, alanine, and threonine metabolism in Streptococcus pneumoniae MLV 016
Subsystem of AGORA2 Streptococcus pneumoniae MLV 016, a genome-scale metabolic model of Streptococcus pneumoniae MLV 016, version 2.01. It holds 12 reactions and 10 genes.

reaction | equation | compartment | EC | gene rule | PMID
aspartate kinase, irreversible | L-aspartate + ATP -> 4-Phospho-L-aspartate + ADP | cytosol | - | 453366.3.1878.peg | -
aspartate-semialdehyde dehydrogenase | L-Aspartate 4-semialdehyde + Nicotinamide adenine dinucleotide phosphate + hydrogenphosphate <-> 4-Phospho-L-aspartate + proton + Nicotinamide adenine dinucleotide phosphate - reduced | cytosol | 1.2.1.11 | 453366.3.1303_2.peg | -
Choline sulfate sulfohydrolase | Choline sulfate + Water -> Choline + proton + sulfate | cytosol | 3.1.6.6 | SPMLV016_RS05510 | -
homoserine dehydrogenase (NADH) | L-homoserine + Nicotinamide adenine dinucleotide <-> L-Aspartate 4-semialdehyde + proton + Nicotinamide adenine dinucleotide - reduced | cytosol | 1.1.1.3 | 453366.3.870.peg | -
homoserine dehydrogenase (NADPH) | L-homoserine + Nicotinamide adenine dinucleotide phosphate <-> L-Aspartate 4-semialdehyde + proton + Nicotinamide adenine dinucleotide phosphate - reduced | cytosol | 1.1.1.3 | 453366.3.870.peg | -
homoserine kinase | ATP + L-homoserine -> ADP + proton + O-phosphonato-L-homoserine(2-) | cytosol | 2.7.1.39 | 453366.3.869_6.peg | -
Threonine Synthase | Water + O-phosphonato-L-homoserine(2-) -> hydrogenphosphate + L-threonine | cytosol | 4.2.3.1 | 453366.3.2014.peg | -
L-Threonine Deaminase | L-threonine -> 2-Oxobutanoate + Ammonium | cytosol | 4.3.1.19 | 453366.3.1844_1.peg | -
3-Phospho-D-glycerateNAD+ 2-oxidoreductase | 3-Phospho-D-glycerate + Nicotinamide adenine dinucleotide <-> 3-phosphonatooxypyruvate(3-) + proton + Nicotinamide adenine dinucleotide - reduced | cytosol | 1.1.1.95 | - | -
Phosphoserine Transaminase | 3-phosphonatooxypyruvate(3-) + L-glutamate -> 2-Oxoglutarate + O-Phospho-L-serine | cytosol | 2.6.1.52 | - | -
Phosphoserine Phosphatase (L-Serine) | Water + O-Phospho-L-serine -> hydrogenphosphate + L-serine | cytosol | 3.1.3.3 | 453366.3.1197_4.peg or 453366.3.1198_4.peg | -
Glycine Hydroxymethyltransferase, Reversible | L-serine + 5,6,7,8-Tetrahydrofolate <-> Glycine + Water + 5,10-Methylenetetrahydrofolate | cytosol | 2.1.2.1 | 453366.3.1293.peg | -

Genes: 453366.3.1303_2.peg, 453366.3.1878.peg, SPMLV016_RS05510, 453366.3.1293.peg, 453366.3.870.peg, 453366.3.869_6.peg, 453366.3.1197_4.peg, 453366.3.1198_4.peg, 453366.3.1844_1.peg, 453366.3.2014.peg